Thiamine metabolism - Alteromonas sp. BL110
KEGG pathway alta00730
Organism: Alteromonas sp. BL110 (Prokaryotes > Bacteria > other Gammaproteobacteria > Alteromonas)
Projected from a reference pathway through KEGG orthologs, so not all of it need apply to this organism.
Only part of this genome's gene assignments is listed here.
Class: Metabolism > Metabolism of cofactors and vitamins

Reactions
* L-Tyrosine => Iminoglycine. L-Tyrosine + S-Adenosyl-L-methionine + Reduced acceptor <=> Iminoglycine + 4-Cresol + 5'-Deoxyadenosine + L-Methionine + Acceptor (R10246, EC 4.1.99.19). Catalysed by 2-iminoacetate synthase: thiH (D1814_06980).
* Aminoimidazole ribotide => 4-Amino-2-methyl-5-(phosphooxymethyl)pyrimidine. Aminoimidazole ribotide + S-Adenosyl-L-methionine <=> 4-Amino-2-methyl-5-(phosphooxymethyl)pyrimidine + 5'-Deoxyadenosine + L-Methionine + Formate + CO (R03472, EC 4.1.99.17). Catalysed by phosphomethylpyrimidine synthase: thiC (D1814_06955).
* Thiamin monophosphate => Thiamin diphosphate. ATP + Thiamin monophosphate <=> ADP + Thiamin diphosphate (R00617, EC 2.7.4.16). Catalysed by thiamine-monophosphate kinase: D1814_14390.
* Thiamin monophosphate => Thiamine. Thiamin monophosphate + H2O <=> Thiamine + Orthophosphate (R02135, EC 3.1.3.100). Catalysed by ribosome biogenesis GTPase / thiamine phosphate phosphatase: rsgA (D1814_05360).
* Thiamin diphosphate => Thiamin monophosphate. Thiamin diphosphate + H2O <=> Thiamin monophosphate + Orthophosphate (R00615, EC 3.6.1.-). Catalysed by ribosome biogenesis GTPase / thiamine phosphate phosphatase: rsgA.
